One subsystem of L_lactis_3A (DriesClose/Validation-PaRMMoSaHN), a genome-scale metabolic model of an organism or community that the file does not name: 24 reactions and 3 genes.

1. ATP:choline phosphotransferase, EC 2.7.1.32
   ATP + Choline -> H+ + ADP + Phosphocholine  (cytosol)
   Genes: EABAIN_04065

2. CTP:choline-phosphate cytidylyltransferase, EC 2.7.7.15
   CTP + Phosphocholine <-> PPi + CDPcholine  (cytosol)

3. CDP-choline:1,2-diacyl-sn-glycerol cholinephosphotransferase, EC 2.7.8.2, 2.7.8.16
   CDPcholine + 1,2-Diacyl-sn-glycerol -> H+ + CMP + Lecithin  (cytosol)
   Genes: EABAIN_09780

4. CDP-choline:1-alkyl-2-acetylglycerol cholinephosphotransferase, EC 2.7.8.2, 2.7.8.16
   CDPcholine + 1-Alkyl-2-acetyl-sn-glycerol <-> H+ + CMP + 2-Acetyl-1-alkyl-sn-glycero-3-phosphocholine  (cytosol)
   Genes: EABAIN_09780

5. rxn07266, EC 2.7.8.2, 2.7.8.16
   CDPcholine + 1-Alkyl-2-acylglycerol <-> H+ + CMP + 1-Radyl-2-acyl-sn-glycero-3-phosphocholine  (cytosol)
   Genes: EABAIN_09780

6. CTP:choline-phosphate cytidylyltransferase, EC 2.7.7.15
   CTP + 2-Trimethylaminoethylphosphonate <-> PPi + CMP-2-trimethylaminoethylphosphonate  (cytosol)

7. CMP-N-trimethyl-2-aminoethylphosphonate:1,2-diacylglycerol cholinephosphotransferase, EC 2.7.8.2, 2.7.8.16
   CMP-2-trimethylaminoethylphosphonate + 1,2-Diacyl-sn-glycerol <-> H+ + CMP + Diacylglyceryl-2-trimethylaminoethylphosphonate  (cytosol)
   Genes: EABAIN_09780

8. Acyl-CoA:2-acyl-sn-glycerol-3-phosphate O-acyltransferase, EC 2.3.1.51
   Acyl-CoA + 2-Acyl-sn-glycerol 3-phosphate -> H+ + CoA + 1,2-diacyl-sn-glycerol 3-phosphate  (cytosol)
   Genes: EABAIN_00450

9. 1-tetradecanoyl-sn-glycerol 3-phosphate O-acyltransferase (n-C12:0), EC 2.3.1.51
   H+ + Dodecanoyl-ACP + 1-dodecanoyl-sn-glycerol 3-phosphate -> ACP + 1,2-didodecanoyl-sn-glycerol 3-phosphate  (cytosol)
   Genes: EABAIN_00450

10. 1-tetradecanoyl-sn-glycerol 3-phosphate O-acyltransferase (n-C14:0), EC 2.3.1.51
   H+ + Myristoyl-ACP + 1-tetradecanoyl-sn-glycerol 3-phosphate <-> ACP + 1,2-ditetradecanoyl-sn-glycerol 3-phosphate  (cytosol)
   Genes: EABAIN_00450

11. 1-tetradec-7-enoyl-sn-glycerol 3-phosphate O-acyltransferase (n-C14:1), EC 2.3.1.51
   Tetradecenoyl-ACP + 1-tetradec-7-enoyl-sn-glycerol 3-phosphate -> ACP + 1,2-ditetradec-7-enoyl-sn-glycerol 3-phosphate  (cytosol)
   Genes: EABAIN_00450

12. 1-hexadecanoyl-sn-glycerol 3-phosphate O-acyltransferase (n-C16:0), EC 2.3.1.51
   Palmitoyl-ACP + 1-hexadecanoyl-sn-glycerol 3-phosphate -> ACP + 1,2-dihexadecanoyl-sn-glycerol 3-phosphate  (cytosol)
   Genes: EABAIN_00450

13. 1-hexadec-7-enoyl-sn-glycerol 3-phosphate O-acyltransferase (n-C16:1), EC 2.3.1.51
   Hexadecenoyl-ACP + 1-hexadec-9-enoyl-sn-glycerol 3-phosphate -> ACP + 1,2-dihexadec-9-enoyl-sn-glycerol 3-phosphate  (cytosol)
   Genes: EABAIN_00450

14. 1-octadecanoyl-sn-glycerol 3-phosphate O-acyltransferase (n-C18:0), EC 2.3.1.51
   H+ + Octadecanoyl-ACP + 1-octadecanoyl-sn-glycerol 3-phosphate -> ACP + 1,2-dioctadecanoyl-sn-glycerol 3-phosphate  (cytosol)
   Genes: EABAIN_00450

15. 1-octadec-7-enoyl-sn-glycerol 3-phosphate O-acyltransferase (n-C18:1), EC 2.3.1.51
   Octadecenoyl-ACP + 1-octadec-11-enoyl-sn-glycerol 3-phosphate -> ACP + 1,2-dioctadec-11-enoyl-sn-glycerol 3-phosphate  (cytosol)
   Genes: EABAIN_00450

16. palmitoyl-1-acylglycerol-3-phosphate O-acyltransferase, EC 2.3.1.51
   Palmitoyl-CoA + 1-hexadecanoyl-sn-glycerol 3-phosphate -> CoA + 1,2-dihexadecanoyl-sn-glycerol 3-phosphate  (cytosol)
   Genes: EABAIN_00450

17. myristoyl-1-acylglycerol-3-phosphate O-acyltransferase, EC 2.3.1.51
   H+ + Myristoyl-CoA + 1-tetradecanoyl-sn-glycerol 3-phosphate -> CoA + 1,2-ditetradecanoyl-sn-glycerol 3-phosphate  (cytosol)
   Genes: EABAIN_00450

18. stearoyl-1-acylglycerol-3-phosphate O-acyltransferase, EC 2.3.1.51
   H+ + strcoa + 1-octadecanoyl-sn-glycerol 3-phosphate -> CoA + 1,2-dioctadecanoyl-sn-glycerol 3-phosphate  (cytosol)
   Genes: EABAIN_00450

19. isoheptadecanoyl-1-acylglycerol-3-phosphate O-acyltransferase, EC 2.3.1.51
   fa11coa + 1-isoheptadecanoyl-sn-glycerol 3-phosphate -> H+ + CoA + 1,2-diisoheptadecanoyl-sn-glycerol 3-phosphate  (cytosol)
   Genes: EABAIN_00450

20. anteisoheptadecanoyl-1-acylglycerol-3-phosphate O-acyltransferase, EC 2.3.1.51
   fa12coa + 1-anteisoheptadecanoyl-sn-glycerol 3-phosphate -> H+ + CoA + 1,2-dianteisoheptadecanoyl-sn-glycerol 3-phosphate  (cytosol)
   Genes: EABAIN_00450

21. isotetradecanoyl-1-acylglycerol-3-phosphate O-acyltransferase, EC 2.3.1.51
   fa1coa + 1-isotetradecanoyl-sn-glycerol 3-phosphate -> H+ + CoA + 1,2-diisotetradecanoyl-sn-glycerol 3-phosphate  (cytosol)
   Genes: EABAIN_00450

22. isopentadecanoyl-1-acylglycerol-3-phosphate O-acyltransferase, EC 2.3.1.51
   fa3coa + 1-isopentadecanoyl-sn-glycerol 3-phosphate -> H+ + CoA + 1,2-diisopentadecanoyl-sn-glycerol 3-phosphate  (cytosol)
   Genes: EABAIN_00450

23. anteisopentadecanoyl-1-acylglycerol-3-phosphate O-acyltransferase, EC 2.3.1.51
   fa4coa + 1-anteisopentadecanoyl-sn-glycerol 3-phosphate -> H+ + CoA + 1,2-dianteisopentadecanoyl-sn-glycerol 3-phosphate  (cytosol)
   Genes: EABAIN_00450

24. isohexadecanoyl-1-acylglycerol-3-phosphate O-acyltransferase, EC 2.3.1.51
   fa6coa + 1-isohexadecanoyl-sn-glycerol 3-phosphate -> H+ + CoA + 1,2-diisohexadecanoyl-sn-glycerol 3-phosphate  (cytosol)
   Genes: EABAIN_00450

Genes: EABAIN_04065, EABAIN_09780, EABAIN_00450

Subsystem: plasmalogen biosynthesis I (aerobic)